Cardiolipin Biosynthesis CL(i-15:0/18:0/19:0/i-22:0) (SMP0320736)

Organism: Mus musculus
Category: Metabolite Pathway / Metabolic

Summary
Cardiolipin (CL) is an important component of the inner mitochondrial membrane where it constitutes about 20% of the total lipid composition. It is essential for the optimal function of numerous enzymes that are involved in mitochondrial energy metabolism (Wikipedia). Cardiolipin biosynthesis occurs mainly in the mitochondria, but there also exists an alternative synthesis route for CDP-diacylglycerol that takes place in the endoplasmic reticulum. This second route may supplement this pathway. All membrane-localized enzymes are coloured dark green in the image. First, dihydroxyacetone phosphate (or glycerone phosphate) from glycolysis is used by the cytosolic enzyme glycerol-3-phosphate dehydrogenase [NAD(+)] to synthesize sn-glycerol 3-phosphate. Second, the mitochondrial outer membrane enzyme glycerol-3-phosphate acyltransferase esterifies an acyl-group to the sn-1 position of sn-glycerol 3-phosphate to form 1-acyl-sn-glycerol 3-phosphate (lysophosphatidic acid or LPA). Third, the enzyme 1-acyl-sn-glycerol-3-phosphate acyltransferase converts LPA into phosphatidic acid (PA or 1,2-diacyl-sn-glycerol 3-phosphate) by esterifying an acyl-group to the sn-2 position of the glycerol backbone. PA is then transferred to the inner mitochondrial membrane to continue cardiolipin synthesis. Fourth, magnesium-dependent phosphatidate cytidylyltransferase catalyzes the conversion of PA into CDP-diacylglycerol. Fifth, CDP-diacylglycerol--glycerol-3-phosphate 3-phosphatidyltransferase synthesizes phosphatidylglycerophosphate (PGP). Sixth, phosphatidylglycerophosphatase and protein-tyrosine phosphatase dephosphorylates PGP to form phosphatidylglycerol (PG). Last, cardiolipin synthase catalyzes the synthesis of cardiolipin by transferring a phosphatidyl group from a second CDP-diacylglycerol to PG. It requires a divalent metal cation cofactor.

Reactions among these elements
1. Dihydroxyacetone phosphate + NADH => Glycerol 3-phosphate + NAD; enzyme: Glycerol-3-phosphate dehydrogenase [NAD(+)], cytoplasmic (Gpd1)
2. Isopentadecanoyl-CoA + Glycerol 3-phosphate => Coenzyme A + LysoPA(i-15:0/0:0); enzyme: Glycerol-3-phosphate acyltransferase

Proteins
Glycerol-3-phosphate dehydrogenase [NAD(+)], cytoplasmic (Gpd1, P13707); Glycerol-3-phosphate dehydrogenase [NAD(+)], cytoplasmic (Gpd1, Q5DTS5); 1-Acyl-sn-glycerol-3-phosphate acyltransferase epsilon (Agpat5, Q9D1E8); 1-acyl-sn-glycerol-3-phosphate acyltransferase epsilon (Agpat5, Q8CGN6); Phosphatidate cytidylyltransferase 2 (Cds2, Q99L43); Phosphatidate cytidylyltransferase 2 (Cds2, Q6NSU1); CDP-diacylglycerol--glycerol-3-phosphate 3-phosphatidyltransferase, mitochondrial (Pgs1, Q8BHF7); CDP-diacylglycerol--glycerol-3-phosphate 3-phosphatidyltransferase, mitochondrial (Pgs1, Q8R4R7); Phosphatidylglycerophosphatase and protein-tyrosine phosphatase 1 (Ptpmt1, Q66GT5); Phosphatidylglycerophosphatase and protein-tyrosine phosphatase 1 (Ptpmt1, Q9D622); Glycerol-3-phosphate acyltransferase; Cardiolipin synthase

Genes in the diagram
Gpam, Crls1

Metabolites
Coenzyme A; Cytidine monophosphate; Cytidine triphosphate; Dihydroxyacetone phosphate; Glycerol 3-phosphate; Hydrogen Ion; Isopentadecanoyl-CoA; LysoPA(i-15:0/0:0); NAD; NADH; PA(i-15:0/18:0); PG(16:0/16:0); Phosphate; Pyrophosphate; Stearoyl-CoA; Water

References
PMID 3027100, PMID 3755721, PMID 3015943, PMID 1721057, PMID 16682971, PMID 16141072